manualGapfilling (sysbiolux/ISB705MetabolicNetworkModeling): Benzoate degradation via CoA ligation
Organism: Arabidopsis thaliana
7 reactions and 14 genes.

reaction | equation | compartment | EC | gene rule | PMID
R05583_c: ketose-bisphosphate aldolase class-II family protein | 2,6-Dihydroxycyclohexane-1-carboxyl-CoA + Acceptor => 6-Oxo-2-hydroxycyclohexane-1-carboxyl-CoA + Reduced acceptor | unknownCompartment3 | - | AT1G18270 or AT3G03330 or IBR1 [AT4G05530] | -
R05593_c: acyl-CoA thioesterase family protein | 6-Oxo-2-hydroxycyclohexane-1-carboxyl-CoA + H2O_c => 3-Hydroxypimeloyl-CoA | unknownCompartment3 | - | FATB [AT1G08510] or FaTA [AT3G25110] or AT4G00520 | -
R05586_c: branched chain alpha-keto acid dehydrogenase E2 subunit (din3) | 3-Oxopimeloyl-CoA + CoA_c => Acetyl-CoA + Glutaryl-CoA | unknownCompartment3 | - | CTF7 [AT4G31400] | -
R05579_c: short-chain acyl-CoA oxidase | Acceptor + Glutaryl-CoA => Glutaconyl-1-CoA + Reduced acceptor | unknownCompartment3 | - | - | -
R05591_c: nitrilase 2 (NIT2) | Benzonitrile + 2 H2O_c => Benzoate + NH3_c | unknownCompartment3 | - | NIT2 [AT3G44300] or NIT3 [AT3G44320] or NIT4 [AT5G22300] | -
R05595_c: enoyl-CoA hydratase/isomerase family protein | Crotonoyl-CoA + H2O_c => 3-Hydroxybutanoyl-CoA | unknownCompartment3 | - | MFP2 [AT3G06860] or ECHIA [AT4G16210] or AT4G16800 or AIM1 [AT4G29010] | -
R05625_c: protein kinase (ADK1) | Alkylphosphonate + Phenol => Alkane + Phenolic phosphate | unknownCompartment3 | - | - | -